Pathway: Aminobenzoate degradation - Achromobacter sp. AONIH1
KEGG pathway achr00627
Organism: Achromobacter sp. AONIH1 (Prokaryotes > Bacteria > Betaproteobacteria > Achromobacter)
Derived from the reference map by orthology, which does not show that the pathway is active here.
Class: Metabolism > Xenobiotics biodegradation and metabolism

## Reactions
- Anthranilate => Catechol. Anthranilate + Oxygen + NADH + H+ <=> Catechol + Ammonia + CO2 + NAD+ (R00823, EC 1.14.12.1). Catalysed by anthranilate 1,2-dioxygenase large subunit: C2U31_23355, C2U31_20015; anthranilate 1,2-dioxygenase small subunit: C2U31_23360, C2U31_20010.
- Anthranilate => Catechol. Anthranilate + Oxygen + NADPH + H+ <=> Catechol + Ammonia + CO2 + NADP+ (R00825, EC 1.14.12.1). Catalysed by anthranilate 1,2-dioxygenase large subunit: C2U31_23355, C2U31_20015; anthranilate 1,2-dioxygenase small subunit: C2U31_23360, C2U31_20010.
- 2,3-Dihydroxybenzoate => Catechol. 2,3-Dihydroxybenzoate <=> Catechol + CO2 (R00821, EC 4.1.1.46). Catalysed by 2,3-dihydroxybenzoate decarboxylase: C2U31_23380.
- Anthranilate => Anthraniloyl-CoA. ATP + Anthranilate + CoA <=> AMP + Diphosphate + Anthraniloyl-CoA (R00982, EC 6.2.1.32). Catalysed by 2-aminobenzoate-CoA ligase: C2U31_07685.
- Anthraniloyl-CoA => 2-Amino-5-oxocyclohex-1-enecarbonyl-CoA. Anthraniloyl-CoA + Oxygen + 2 NADH + 2 H+ <=> 2-Amino-5-oxocyclohex-1-enecarbonyl-CoA + H2O + 2 NAD+ (R03998, EC 1.14.13.40). Catalysed by anthraniloyl-CoA monooxygenase: C2U31_07665.
- Anthraniloyl-CoA => 2-Amino-5-oxocyclohex-1-enecarbonyl-CoA. Anthraniloyl-CoA + Oxygen + 2 NADPH + 2 H+ <=> 2-Amino-5-oxocyclohex-1-enecarbonyl-CoA + H2O + 2 NADP+ (R03999, EC 1.14.13.40). Catalysed by anthraniloyl-CoA monooxygenase: C2U31_07665.
- Benzoyl phosphate => Benzoate. Benzoyl phosphate + H2O <=> Benzoate + Orthophosphate (R01421, EC 3.6.1.7). Catalysed by acylphosphatase: C2U31_05125.
- 4-Hydroxybenzaldehyde => 4-Hydroxybenzoate. 4-Hydroxybenzaldehyde + NAD+ + H2O <=> 4-Hydroxybenzoate + NADH + H+ (R01293, EC 1.2.1.28). Catalysed by benzaldehyde dehydrogenase (NAD): C2U31_10405, C2U31_10545.
- Benzaldehyde => Benzoate. Benzaldehyde + NAD+ + H2O <=> Benzoate + NADH + H+ (R01419, EC 1.2.1.28). Catalysed by benzaldehyde dehydrogenase (NAD): C2U31_10405, C2U31_10545.
- Phenol => 4-Hydroxybenzoate. 4-Hydroxybenzoate <=> Phenol + CO2 (R01238, EC 4.1.1.61). Catalysed by flavin prenyltransferase: C2U31_02320.
- Nitrobenzene => Catechol. Nitrobenzene + Oxygen + NADH + H+ <=> Catechol + Nitrite + NAD+ (R07706, EC 1.14.12.23). Catalysed by naphthalene 1,2-dioxygenase ferredoxin component: C2U31_09365.
- Crotonoyl-CoA => (S)-3-Hydroxybutanoyl-CoA. (S)-3-Hydroxybutanoyl-CoA <=> Crotonoyl-CoA + H2O (R03026, EC 4.2.1.17). Catalysed by enoyl-CoA hydratase: C2U31_06815.
- Thiobenzamide => Thiobenzamide S-oxide. Thiobenzamide + Oxygen + NADPH + H+ <=> Thiobenzamide S-oxide + NADP+ + H2O (R07836, EC 1.14.13.-). Catalysed by monooxygenase: C2U31_26815.
- Thiobenzamide S-oxide => Thiobenzamide S,S-dioxide. Thiobenzamide S-oxide + NADPH + H+ + Oxygen <=> Thiobenzamide S,S-dioxide + NADP+ + H2O (R07837, EC 1.14.13.-). Catalysed by monooxygenase: C2U31_26815.
- Benzonitrile => Benzoate. Benzonitrile + 2 H2O <=> Benzoate + Ammonia (R05591, EC 3.5.5.1). Catalysed by nitrilase: C2U31_11725, C2U31_07085.
- Benzamide => Benzoate. Benzamide + H2O <=> Benzoate + Ammonia (R05590, EC 3.5.1.4). Catalysed by amidase: C2U31_13450, C2U31_22285, C2U31_15630, C2U31_15925, C2U31_17680.
- 2-Pyrone-4,6-dicarboxylate => (1E)-4-Oxobut-1-ene-1,2,4-tricarboxylate. 2-Pyrone-4,6-dicarboxylate + H2O <=> (1E)-4-Oxobut-1-ene-1,2,4-tricarboxylate (R04277, EC 3.1.1.57). Catalysed by 2-pyrone-4,6-dicarboxylate lactonase: C2U31_15515.
